AGORA2 Staphylococcus aureus subsp aureus 21342: CoA synthesis
Organism: Staphylococcus aureus subsp aureus 21342
11 reactions and 10 genes.

- apoprotein + Coenzyme A -> acyl carrier protein + proton + adenosine 3,5-bismonophosphate(4-) in the cytosol. acyl-carrier protein synthase (EC 2.7.8.7), encoded by SA21342_RS03530.
- 3-methyl-2-oxobutanoate + Water + 5,10-Methylenetetrahydrofolate -> 2-Dehydropantoate + 5,6,7,8-Tetrahydrofolate in the cytosol. 3-methyl-2-oxobutanoate hydroxymethyltransferase (EC 2.1.2.11), encoded by 904772.3.1324.peg.
- 2-Dehydropantoate + proton + Nicotinamide adenine dinucleotide phosphate - reduced -> Nicotinamide adenine dinucleotide phosphate + (R)-Pantoate in the cytosol. 2-dehydropantoate 2-reductase (EC 1.1.1.169), encoded by 904772.3.1162.peg or 904772.3.1325.peg.
- beta-alanine + ATP + (R)-Pantoate -> AMP + proton + (R)-Pantothenate + Diphosphate in the cytosol. pantothenate synthase (EC 6.3.2.1), encoded by 904772.3.1323.peg.
- ATP + (R)-Pantothenate -> D-4-Phosphopantothenate + ADP + proton in the cytosol. Pantothenate Kinase (EC 2.7.1.33), encoded by 904772.3.1777_8.peg.
- D-4-Phosphopantothenate + ATP + L-cysteine -> N-((R)-4-Phosphopantothenoyl)-L-cysteine + AMP + proton + Diphosphate in the cytosol. Phosphopantothenate-Cysteine Ligase (EC 6.3.2.-, 6.3.2.5), encoded by SA21342_RS16660.
- N-((R)-4-Phosphopantothenoyl)-L-cysteine + proton -> Carbon dioxide + Pantetheine 4-phosphate in the cytosol. Phosphopantothenoylcysteine Decarboxylase (EC 4.1.1.36), encoded by 904772.3.2462.peg.
- ATP + proton + Pantetheine 4-phosphate -> Dephospho-CoA + Diphosphate in the cytosol. Phosphopantetheine Adenylyltransferase (Ec 2.7.7.3), encoded by 904772.3.96_15.peg.
- ATP + Dephospho-CoA -> ADP + Coenzyme A + proton in the cytosol. Dephospho Coenzyme A Kinase (EC 2.7.1.24), encoded by 904772.3.2131_12.peg.
- ATP + pantetheine <-> ADP + proton + Pantetheine 4-phosphate in the cytosol. ATP:Pantothenate 4-Phosphotransferase (EC 2.7.1.33), encoded by 904772.3.1777_8.peg.
- D-4-Phosphopantothenate + CTP + L-cysteine -> N-((R)-4-Phosphopantothenoyl)-L-cysteine + CMP + proton + Diphosphate in the cytosol. (R)-4-Phosphopantothenate:L-Cysteine Ligase Ec:6.3.2.5, encoded by 904772.3.2462.peg.